menaquinol-6 biosynthesis in an organism or community that the file does not name
Subsystem of GCA_001314995.1 (dienerlab/2026_strain_course), a genome-scale metabolic model of an organism or community that the file does not name. It holds 3 reactions and 1 gene.

- S-Adenosyl-L-methionine + Demethylphylloquinone -> H+ + S-Adenosyl-homocysteine + Vitamin K1 in the cytosol. rxn04674 (EC 2.1.1.163), encoded by CP012938_1_4426.
- S-Adenosyl-L-methionine + 2-Demethylmenaquinol 8 -> H+ + S-Adenosyl-homocysteine + Menaquinol 8 in the cytosol. S-adenosylmethione:2-demthylmenaquinole methyltransferase (menaquinone 8) (EC 2.1.1.163), encoded by CP012938_1_4426.
- S-Adenosyl-L-methionine + 2-[(2E,6E,10E,14E,18E)-3,7,11,15,19,23-hexamethyltetracosa-2,6,10,14,18,22-hexaen-1-yl]naphthalene-1,4-diol -> H+ + S-Adenosyl-homocysteine + Menaquinol6 in the cytosol. RXN-9220 (EC 2.1.1.163), encoded by CP012938_1_4426.